One subsystem of EMBL GEMs Actinomyces massiliensis 4401292, a genome-scale metabolic model of Actinomyces massiliensis 4401292: 3 reactions and 3 genes.
The model file names no subsystems; reactions are grouped by the subsystem or pathway that their identifiers have in BiGG, VMH, KEGG or MetaCyc, so a group may be only a fragment of its pathway.

- H2O + Two linked disacharide pentapeptide and tripeptide murein units (uncrosslinked, middle of chain) → D-Alanine + Two linked disacharide tetrapeptide and tripeptide murein units (uncrosslinked, middle of chain) in the periplasm. Murein D,D-carboxypeptidase (murein5p3p) (periplasm) (EC 3.4.16.4), encoded by WP_017194593.1.
- 2 Undecaprenyl-diphospho-N-acetylmuramoyl-(N-acetylglucosamine)-L-ala-D-glu-meso-2,6-diaminopimeloyl-D-ala-D-ala [cytosol] → 2 H+ [cytosol] + 2 Undecaprenyl diphosphate [cytosol] + Two linked disacharide pentapeptide murein units (uncrosslinked, middle of chain) [periplasm]. Murein polymerizing transglycosylase, encoded by WP_017193964.1 or WP_029574172.1.
- Two linked disacharide pentapeptide murein units (uncrosslinked, middle of chain) → D-Alanyl-D-alanine + Two disacharide linked murein units, pentapeptide corsslinked tripeptide (A2pm->A2pm) (middle of chain) in the periplasm. Murein crosslinking transpeptidase 1B:(A2pm->A2pm) (periplasm), no gene assigned.

Subsystem: Murein Biosynthesis